Cardiolipin Biosynthesis CL(a-13:0/a-15:0/i-22:0/a-25:0) (SMP0044258, PW045162)

Organism: Homo sapiens
Category: Disease

Description:
Cardiolipin (CL) is an important component of the inner mitochondrial membrane where it constitutes about 20% of the total lipid composition. It is essential for the optimal function of numerous enzymes that are involved in mitochondrial energy metabolism. (Wikipedia) Cardiolipin biosynthesis occurs mainly in the mitochondria, but there also exists an alternative synthesis route for CDP-diacylglycerol that takes place in the endoplasmic reticulum. This second route may supplement this pathway. All membrane-localized enzymes are coloured dark green in the image. First, dihydroxyacetone phosphate (or glycerone phosphate) from glycolysis is used by the cytosolic enzyme glycerol-3-phosphate dehydrogenase [NAD(+)] to synthesize sn-glycerol 3-phosphate. Second, the mitochondrial outer membrane enzyme glycerol-3-phosphate acyltransferase esterifies an acyl-group to the sn-1 position of sn-glycerol 3-phosphate to form 1-acyl-sn-glycerol 3-phosphate (lysophosphatidic acid or LPA). Third, the enzyme 1-acyl-sn-glycerol-3-phosphate acyltransferase converts LPA into phosphatidic acid (PA or 1,2-diacyl-sn-glycerol 3-phosphate) by esterifying an acyl-group to the sn-2 position of the glycerol backbone. PA is then transferred to the inner mitochondrial membrane to continue cardiolipin synthesis. Fourth, magnesium-dependent phosphatidate cytidylyltransferase catalyzes the conversion of PA into CDP-diacylglycerol. Fifth, CDP-diacylglycerol--glycerol-3-phosphate 3-phosphatidyltransferase synthesizes phosphatidylglycerophosphate (PGP). Sixth, phosphatidylglycerophosphatase and protein-tyrosine phosphatase dephosphorylates PGP to form phosphatidylglycerol (PG). Last, cardiolipin synthase catalyzes the synthesis of cardiolipin by transferring a phosphatidyl group from a second CDP-diacylglycerol to PG. It requires a divalent metal cation cofactor. Newly synthesized cardiolipins undergo remodeling, a process carried out by the enzyme tafazzin. A mutated tafazzin gene disrupts this post-synthetic remodeling and causes Barth syndrome (BTHS), an X-linked human disease (PMID: 16973164). BTHS patients seem to lack acyl specificity and consequently, many potential cardiolipin species can exist (PMID: 16226238).

Reactions and transport:
1. NADH + Dihydroxyacetone phosphate + Hydrogen Ion => NAD + Glycerol 3-phosphate; catalysed by Glycerol-3-phosphate dehydrogenase [NAD(+)], cytoplasmic (GPD1)
2. Anteisotridecanoyl-CoA + Glycerol 3-phosphate => Coenzyme A + LPA(a-13:0/0:0); catalysed by Glycerol-3-phosphate acyltransferase 1, mitochondrial (GPAM)
3. Anteisopentadecanoyl-CoA + LPA(a-13:0/0:0) => Coenzyme A + PA(a-13:0/a-15:0); catalysed by 1-acyl-sn-glycerol-3-phosphate acyltransferase epsilon (AGPAT5)
4. Cytidine triphosphate + PA(a-13:0/a-15:0) => CDP-DG(a-13:0/a-15:0) + Pyrophosphate; catalysed by Phosphatidate cytidylyltransferase 2 (CDS2); EC 2.7.7.41
5. CDP-DG(a-13:0/a-15:0) + Glycerol 3-phosphate => Cytidine monophosphate + PGP(a-13:0/a-15:0); catalysed by CDP-diacylglycerol--glycerol-3-phosphate 3-phosphatidyltransferase, mitochondrial (PGS1); EC 2.7.8.5
6. Water + PGP(a-13:0/a-15:0) => PG(a-13:0/a-15:0) + Phosphate; catalysed by Phosphatidylglycerophosphatase and protein-tyrosine phosphatase 1 (PTPMT1)
7. PG(a-13:0/a-15:0) + CDP-DG(i-22:0/a-25:0) => Cytidine monophosphate + CL(a-13:0/a-15:0/i-22:0/a-25:0); catalysed by Cardiolipin synthase (CRLS1)

Linked pathways:
Glycolysis via Dihydroxyacetone phosphate

Proteins:
Phosphatidate cytidylyltransferase 2 (CDS2, O95674); Cardiolipin synthase (CRLS1, Q9UJA2); CDP-diacylglycerol--glycerol-3-phosphate 3-phosphatidyltransferase, mitochondrial (PGS1, Q32NB8); Glycerol-3-phosphate acyltransferase 1, mitochondrial (GPAM, Q9HCL2); Glycerol-3-phosphate dehydrogenase [NAD(+)], cytoplasmic (GPD1, P21695); Phosphatidylglycerophosphatase and protein-tyrosine phosphatase 1 (PTPMT1, Q8WUK0); 1-acyl-sn-glycerol-3-phosphate acyltransferase epsilon (AGPAT5, Q9NUQ2)

Metabolites:
Anteisopentadecanoyl-CoA; Anteisotridecanoyl-CoA; CDP-DG(a-13:0/a-15:0); CDP-DG(i-22:0/a-25:0); CL(a-13:0/a-15:0/i-22:0/a-25:0); Coenzyme A; Cytidine monophosphate; Cytidine triphosphate; Dihydroxyacetone phosphate; Glycerol 3-phosphate; Hydrogen Ion; LPA(a-13:0/0:0); NAD; NADH; PA(a-13:0/a-15:0); PG(a-13:0/a-15:0); PGP(a-13:0/a-15:0); Phosphate; Pyrophosphate; Water

References:
PMID 16678169, PMID 21173190, PMID 22409430, PMID 18238778, PMID 16460752, PMID 24549054, PMID 7772607, PMID 14702039, PMID 17974005